AGORA2 Clostridium sp D5: Reactions with no subsystem
Organism: Clostridium sp D5
7 reactions and 17 genes.

reaction | equation | compartment | EC | gene rule | PMID
ATP synthase (four protons for one ATP) | ADP [cytosol] + 4 H+ [extracellular space] + phosphate [cytosol] → ATP [cytosol] + H2O [cytosol] + 3 H+ [cytosol] | several | 3.6.3.14 | (HMPREF0240_RS11690 or HMPREF0240_RS16950 or HMPREF0240_RS18075 or HMPREF0240_RS18235) and (HMPREF0240_RS18090 or HMPREF0240_RS23220) and (HMPREF0240_RS20165 or HMPREF0240_RS18080) and HMPREF0240_RS18095 and unknown genes and (HMPREF0240_RS20170 or HMPREF0240_RS18085) and unknown genes | -
cytochrome oxidase bd (ubiquinol-8: 2 protons) | 2 H+ [cytosol] + 0.5 O2 [cytosol] + Ubiquinol-8 [cytosol] → H2O [cytosol] + 2 H+ [extracellular space] + Ubiquinone-8 [cytosol] | several | 1.10.3.14 | unknown genes and HMPREF0240_RS05805 | -
hydrogenase (ubiquinone-8: 2 protons) | Hydrogen [cytosol] + 2 H+ [cytosol] + Ubiquinone-8 [cytosol] → 2 H+ [extracellular space] + Ubiquinol-8 [cytosol] | several | 1.12.99.6 | unknown genes and HMPREF0240_RS20230 and unknown genes | -
NADH dehydrogenase (ubiquinone-8 & 3.5 protons) | 4.5 H+ [cytosol] + NADH [cytosol] + Ubiquinone-8 [cytosol] → 3.5 H+ [extracellular space] + NAD+ [cytosol] + Ubiquinol-8 [cytosol] | several | 1.6.5.3 | unknown genes and (HMPREF0240_RS20225 or HMPREF0240_RS20220 or HMPREF0240_RS23050) and unknown genes | -
nitrite Reductase (NADH) | 5 H+ + 3 NADH + Nitrite → 2 H2O + 3 NAD+ + Ammonium | cytosol | 1.7.1.15 | HMPREF0240_RS03660 | -
Nitrite reductase (NADP) | 5 H+ + 3 NADPH + Nitrite → 2 H2O + 3 NADP+ + Ammonium | cytosol | 1.7.1.4 | HMPREF0240_RS03660 | -
bio1 | 0.0030965 10-Formyltetrahydrofolate + 0.0030965 2-Demethylmenaquinone 8 + 0.0030965 5-Methyltetrahydrofolate + 0.0030965 acyl carrier protein + 0.025011 Peptidoglycan polymer (n subunits) + 0.0030965 Adenosylcobalamin + 0.42793 L-alanine + 0.0030965 S-Adenosyl-L-methionine + 0.2467 L-arginine + 0.20083 L-asparagine + 0.20083 L-aspartate + 40.1102 ATP + 0.0030965 calcium(2+) + 0.0030965 Chloride + 0.010648 cardiolipin (tetraoctadecanoyl, n-C18:0) + 0.010648 cardiolipin (14-methyl-hexadecanoyl, anteiso-C17) + 0.010648 cardiolipin (15-methyl-hexadecanoyl, iso-C17) + 0.0030965 CoA + 0.0030965 Co2+ + 0.084104 CTP + 0.0030965 Cu2+ + 0.076147 L-cysteine + 0.017303 dATP + 0.01474 dCTP + 0.01474 dGTP + DNA replication + 0.017303 dTTP + 0.0030965 FAD + 0.0030965 Fe2+ + 0.0030965 Fe3+ + 0.21909 L-glutamine + 0.21909 L-glutamate + 0.50987 Glycine + 0.001806 glycerol teichoic acid (n=45), linked, unsubstituted + 0.001806 glycerol teichoic acid (n=45), linked, D-ala substituted + 0.001806 glycerol teichoic acid (n=45), linked, glucose substituted + 0.0030965 Reduced glutathione + 0.13541 GTP + 35.5403 H2O + 0.079264 L-histidine + 0.2418 L-isoleucine + 0.0030965 potassium + 0.37539 L-leucine + 0.28544 L-lysine + 0.1278 L-methionine + 0.0030965 magnesium + 0.0030965 Mn2+ + 0.0030965 Menaquinone 8 + 0.0030965 NAD+ + 0.0030965 NADP+ + 0.010648 phosphatidylethanolamine (dioctadecanoyl, n-C18:0) + 0.010648 Phosphatidylethanolamine (14-methyl-hexadecanoyl, anteiso-C17) + 0.010648 Phosphatidylethanolamine (15-methyl-hexadecanoyl, iso-C17) + 0.010648 Phosphatidylglycerol (dioctadecanoyl, n-C18:0) + 0.010648 Phosphatidylglycerol (14-methyl-hexadecanoyl, anteiso-C17) + 0.010648 Phosphatidylglycerol (15-methyl-hexadecanoyl, iso-C17) + 0.15452 L-phenylalanine + 0.0030965 Protoheme + 0.18435 L-proline + Protein biosynthesis + 0.0030965 Putrescine + 0.0030965 Pyridoxal 5-phosphate + 0.0030965 Ubiquinone-8 + 0.0030965 Riboflavin + RNA transcription + 0.17946 L-serine + 0.0030965 Siroheme + 0.0030965 sulfate + 0.0030965 Spermidine + 0.001885 minor teichoic acid (acetylgalactosamine glucose phosphate, n=30) + 0.001806 teichuronic acid (GlcA + GalNac, 45 repeating unit) + 0.0030965 5,6,7,8-Tetrahydrofolate + 0.0030965 Thiamine diphosphate + 0.21107 L-threonine + 0.047202 L-tryptophan + 0.12068 L-tyrosine + 0.025011 Undecaprenyl diphosphate + 0.001806 UDP-D-glucuronate + 0.090832 UTP + 0.35223 L-valine + 0.0030965 Zinc → 0.025011 Peptidoglycan polymer (n-1 subunits) + 40 ADP + 0.0030965 apoprotein + Produced biomass + 0.0030965 Cobinamide + 0.0030965 5,6-Dimethylbenzimidazole + 40 H+ + 39.9969 phosphate + 0.4846 Diphosphate | cytosol | - | - | -

Genes: HMPREF0240_RS11690, HMPREF0240_RS16950, HMPREF0240_RS18075, HMPREF0240_RS18235, HMPREF0240_RS18090, HMPREF0240_RS23220, HMPREF0240_RS20165, HMPREF0240_RS18080, HMPREF0240_RS18095, HMPREF0240_RS20170, HMPREF0240_RS18085, HMPREF0240_RS05805, HMPREF0240_RS20230, HMPREF0240_RS20225, HMPREF0240_RS20220, HMPREF0240_RS23050, HMPREF0240_RS03660